# Metabolic pathways - Leptotrichia trevisanii (part 1 of 5)
KEGG pathway lte01100
Organism: Leptotrichia trevisanii (Prokaryotes > Bacteria > Fusobacteriota > Leptotrichia)
Derived from the reference map by orthology, which does not show that the pathway is active here.
Only part of this genome's gene assignments is listed here.
Class: Pathway map

## Fatty acid biosynthesis, elongation (module M00083, complete in this genome)
(1) Acetyl-[acyl-carrier protein] + Malonyl-[acyl-carrier protein] <=> Acetoacetyl-[acp]. Acetyl-[acyl-carrier protein] + Malonyl-[acyl-carrier protein] <=> Acetoacetyl-[acp] + CO2 + Acyl-carrier protein (R04355, EC 2.3.1.179). Catalysed by 3-oxoacyl-[acyl-carrier-protein] synthase II: JMUB4039_0880.
(2) Acetoacetyl-[acp] <=> (3R)-3-Hydroxybutanoyl-[acyl-carrier protein]. (3R)-3-Hydroxybutanoyl-[acyl-carrier protein] + NADP+ <=> Acetoacetyl-[acp] + NADPH + H+ (R04533, EC 1.1.1.100). Catalysed by 3-oxoacyl-[acyl-carrier protein] reductase: JMUB4039_0360, JMUB4039_1809.
(3) (3R)-3-Hydroxybutanoyl-[acyl-carrier protein] <=> But-2-enoyl-[acyl-carrier protein]. (3R)-3-Hydroxybutanoyl-[acyl-carrier protein] <=> But-2-enoyl-[acyl-carrier protein] + H2O (R04428, EC 4.2.1.59). Catalysed by 3-hydroxyacyl-[acyl-carrier-protein] dehydratase: JMUB4039_1278.
(4) But-2-enoyl-[acyl-carrier protein] <=> Butyryl-[acp]. Butyryl-[acp] + NAD+ <=> But-2-enoyl-[acyl-carrier protein] + NADH + H+ (R04429, EC 1.3.1.9). Catalysed by enoyl-[acyl-carrier protein] reductase / trans-2-enoyl-CoA reductase (NAD+): JMUB4039_1586.
(5) Butyryl-[acp] + Malonyl-[acyl-carrier protein] <=> 3-Oxohexanoyl-[acp]. Butyryl-[acp] + Malonyl-[acyl-carrier protein] <=> 3-Oxohexanoyl-[acp] + CO2 + Acyl-carrier protein (R04952, EC 2.3.1.179). Catalysed by 3-oxoacyl-[acyl-carrier-protein] synthase II: JMUB4039_0880.
(6) 3-Oxohexanoyl-[acp] <=> (3R)-3-Hydroxyhexanoyl-[acyl-carrier protein]. (3R)-3-Hydroxyhexanoyl-[acyl-carrier protein] + NADP+ <=> 3-Oxohexanoyl-[acp] + NADPH + H+ (R04953, EC 1.1.1.100). Catalysed by 3-oxoacyl-[acyl-carrier protein] reductase: JMUB4039_0360, JMUB4039_1809.
(7) (3R)-3-Hydroxyhexanoyl-[acyl-carrier protein] <=> trans-Hex-2-enoyl-[acp]. (3R)-3-Hydroxyhexanoyl-[acyl-carrier protein] <=> trans-Hex-2-enoyl-[acp] + H2O (R04954, EC 4.2.1.59). Catalysed by 3-hydroxyacyl-[acyl-carrier-protein] dehydratase: JMUB4039_1278.
(8) trans-Hex-2-enoyl-[acp] <=> Hexanoyl-[acp]. Hexanoyl-[acp] + NAD+ <=> trans-Hex-2-enoyl-[acp] + NADH + H+ (R04955, EC 1.3.1.9). Catalysed by enoyl-[acyl-carrier protein] reductase / trans-2-enoyl-CoA reductase (NAD+): JMUB4039_1586.
(9) Hexanoyl-[acp] + Malonyl-[acyl-carrier protein] <=> 3-Oxooctanoyl-[acp]. Hexanoyl-[acp] + Malonyl-[acyl-carrier protein] <=> 3-Oxooctanoyl-[acp] + CO2 + Acyl-carrier protein (R04957, EC 2.3.1.179). Catalysed by 3-oxoacyl-[acyl-carrier-protein] synthase II: JMUB4039_0880.
(10) 3-Oxooctanoyl-[acp] <=> (3R)-3-Hydroxyoctanoyl-[acyl-carrier protein]. (3R)-3-Hydroxyoctanoyl-[acyl-carrier protein] + NADP+ <=> 3-Oxooctanoyl-[acp] + NADPH + H+ (R04536, EC 1.1.1.100). Catalysed by 3-oxoacyl-[acyl-carrier protein] reductase: JMUB4039_0360, JMUB4039_1809.
(11) (3R)-3-Hydroxyoctanoyl-[acyl-carrier protein] <=> trans-Oct-2-enoyl-[acp]. (3R)-3-Hydroxyoctanoyl-[acyl-carrier protein] <=> trans-Oct-2-enoyl-[acp] + H2O (R04537, EC 4.2.1.59). Catalysed by 3-hydroxyacyl-[acyl-carrier-protein] dehydratase: JMUB4039_1278.
(12) trans-Oct-2-enoyl-[acp] <=> Octanoyl-[acp]. Octanoyl-[acp] + NAD+ <=> trans-Oct-2-enoyl-[acp] + NADH + H+ (R04958, EC 1.3.1.9). Catalysed by enoyl-[acyl-carrier protein] reductase / trans-2-enoyl-CoA reductase (NAD+): JMUB4039_1586.
(13) Octanoyl-[acp] + Malonyl-[acyl-carrier protein] <=> 3-Oxodecanoyl-[acp]. Octanoyl-[acp] + Malonyl-[acyl-carrier protein] <=> 3-Oxodecanoyl-[acp] + CO2 + Acyl-carrier protein (R04960, EC 2.3.1.179). Catalysed by 3-oxoacyl-[acyl-carrier-protein] synthase II: JMUB4039_0880.
(14) 3-Oxodecanoyl-[acp] <=> (3R)-3-Hydroxydecanoyl-[acyl-carrier protein]. (3R)-3-Hydroxydecanoyl-[acyl-carrier protein] + NADP+ <=> 3-Oxodecanoyl-[acp] + NADPH (R04534, EC 1.1.1.100). Catalysed by 3-oxoacyl-[acyl-carrier protein] reductase: JMUB4039_0360, JMUB4039_1809.
(15) (3R)-3-Hydroxydecanoyl-[acyl-carrier protein] <=> trans-Dec-2-enoyl-[acp]. (3R)-3-Hydroxydecanoyl-[acyl-carrier protein] <=> trans-Dec-2-enoyl-[acp] + H2O (R04535, EC 4.2.1.59). Catalysed by 3-hydroxyacyl-[acyl-carrier-protein] dehydratase: JMUB4039_1278.
(16) trans-Dec-2-enoyl-[acp] <=> Decanoyl-[acp]. Decanoyl-[acp] + NAD+ <=> trans-Dec-2-enoyl-[acp] + NADH + H+ (R04961, EC 1.3.1.9). Catalysed by enoyl-[acyl-carrier protein] reductase / trans-2-enoyl-CoA reductase (NAD+): JMUB4039_1586.
(17) Decanoyl-[acp] + Malonyl-[acyl-carrier protein] <=> 3-Oxododecanoyl-[acp]. Decanoyl-[acp] + Malonyl-[acyl-carrier protein] <=> 3-Oxododecanoyl-[acp] + CO2 + Acyl-carrier protein (R04963, EC 2.3.1.179). Catalysed by 3-oxoacyl-[acyl-carrier-protein] synthase II: JMUB4039_0880.
(18) 3-Oxododecanoyl-[acp] <=> (3R)-3-Hydroxydodecanoyl-[acyl-carrier protein]. (3R)-3-Hydroxydodecanoyl-[acyl-carrier protein] + NADP+ <=> 3-Oxododecanoyl-[acp] + NADPH + H+ (R04964, EC 1.1.1.100). Catalysed by 3-oxoacyl-[acyl-carrier protein] reductase: JMUB4039_0360, JMUB4039_1809.
(19) (3R)-3-Hydroxydodecanoyl-[acyl-carrier protein] <=> trans-Dodec-2-enoyl-[acp]. (3R)-3-Hydroxydodecanoyl-[acyl-carrier protein] <=> trans-Dodec-2-enoyl-[acp] + H2O (R04965, EC 4.2.1.59). Catalysed by 3-hydroxyacyl-[acyl-carrier-protein] dehydratase: JMUB4039_1278.
(20) trans-Dodec-2-enoyl-[acp] <=> Dodecanoyl-[acyl-carrier protein]. Dodecanoyl-[acyl-carrier protein] + NAD+ <=> trans-Dodec-2-enoyl-[acp] + NADH + H+ (R04724, EC 1.3.1.9). Catalysed by enoyl-[acyl-carrier protein] reductase / trans-2-enoyl-CoA reductase (NAD+): JMUB4039_1586.
(21) Dodecanoyl-[acyl-carrier protein] + Malonyl-[acyl-carrier protein] <=> 3-Oxotetradecanoyl-[acp]. Dodecanoyl-[acyl-carrier protein] + Malonyl-[acyl-carrier protein] <=> 3-Oxotetradecanoyl-[acp] + CO2 + Acyl-carrier protein (R04726, EC 2.3.1.179). Catalysed by 3-oxoacyl-[acyl-carrier-protein] synthase II: JMUB4039_0880.
(22) 3-Oxotetradecanoyl-[acp] <=> (3R)-3-Hydroxytetradecanoyl-[acyl-carrier protein]. (3R)-3-Hydroxytetradecanoyl-[acyl-carrier protein] + NADP+ <=> 3-Oxotetradecanoyl-[acp] + NADPH + H+ (R04566, EC 1.1.1.100). Catalysed by 3-oxoacyl-[acyl-carrier protein] reductase: JMUB4039_0360, JMUB4039_1809.
(23) (3R)-3-Hydroxytetradecanoyl-[acyl-carrier protein] <=> trans-Tetradec-2-enoyl-[acp]. (3R)-3-Hydroxytetradecanoyl-[acyl-carrier protein] <=> trans-Tetradec-2-enoyl-[acp] + H2O (R04568, EC 4.2.1.59). Catalysed by 3-hydroxyacyl-[acyl-carrier-protein] dehydratase: JMUB4039_1278.
(24) trans-Tetradec-2-enoyl-[acp] <=> Tetradecanoyl-[acp]. Tetradecanoyl-[acp] + NAD+ <=> trans-Tetradec-2-enoyl-[acp] + NADH + H+ (R04966, EC 1.3.1.9). Catalysed by enoyl-[acyl-carrier protein] reductase / trans-2-enoyl-CoA reductase (NAD+): JMUB4039_1586.
(25) Tetradecanoyl-[acp] + Malonyl-[acyl-carrier protein] <=> 3-Oxohexadecanoyl-[acp]. Tetradecanoyl-[acp] + Malonyl-[acyl-carrier protein] <=> 3-Oxohexadecanoyl-[acp] + CO2 + Acyl-carrier protein (R04968, EC 2.3.1.179). Catalysed by 3-oxoacyl-[acyl-carrier-protein] synthase II: JMUB4039_0880.
(26) 3-Oxohexadecanoyl-[acp] <=> (3R)-3-Hydroxypalmitoyl-[acyl-carrier protein]. (3R)-3-Hydroxypalmitoyl-[acyl-carrier protein] + NADP+ <=> 3-Oxohexadecanoyl-[acp] + NADPH + H+ (R04543, EC 1.1.1.100). Catalysed by 3-oxoacyl-[acyl-carrier protein] reductase: JMUB4039_0360, JMUB4039_1809.
(27) (3R)-3-Hydroxypalmitoyl-[acyl-carrier protein] <=> trans-Hexadec-2-enoyl-[acp]. (3R)-3-Hydroxypalmitoyl-[acyl-carrier protein] <=> trans-Hexadec-2-enoyl-[acp] + H2O (R04544, EC 4.2.1.59). Catalysed by 3-hydroxyacyl-[acyl-carrier-protein] dehydratase: JMUB4039_1278.
(28) trans-Hexadec-2-enoyl-[acp] <=> Hexadecanoyl-[acp]. Hexadecanoyl-[acp] + NAD+ <=> trans-Hexadec-2-enoyl-[acp] + NADH + H+ (R04969, EC 1.3.1.9). Catalysed by enoyl-[acyl-carrier protein] reductase / trans-2-enoyl-CoA reductase (NAD+): JMUB4039_1586.

## Cobalamin biosynthesis, anaerobic, uroporphyrinogen III => sirohydrochlorin => cobyrinate a,c-diamide (module M00924, complete in this genome)
(1) Uroporphyrinogen III <=> Precorrin 2. 2 S-Adenosyl-L-methionine + Uroporphyrinogen III <=> 2 S-Adenosyl-L-homocysteine + Precorrin 2 (R03194, EC 2.1.1.107). Catalysed by uroporphyrinogen III methyltransferase / synthase: JMUB4039_2421.
(2) Precorrin 2 <=> Sirohydrochlorin. Precorrin 2 + NAD+ <=> Sirohydrochlorin + NADH + H+ (R03947, EC 1.3.1.76). Catalysed by precorrin-2 dehydrogenase: JMUB4039_0378.
(3) Sirohydrochlorin <=> Cobalt-sirohydrochlorin. Sirohydrochlorin + Cobalt ion <=> Cobalt-sirohydrochlorin + 2 H+ (R05807, EC 4.99.1.3). Catalysed by sirohydrochlorin cobaltochelatase: JMUB4039_2393.
(4) Cobalt-sirohydrochlorin <=> Cobalt-factor III. Cobalt-sirohydrochlorin + S-Adenosyl-L-methionine <=> Cobalt-factor III + S-Adenosyl-L-homocysteine (R05808, EC 2.1.1.151). Catalysed by precorrin-2/cobalt-factor-2 C20-methyltransferase: JMUB4039_2374.
(5) Cobalt-factor III <=> Cobalt-precorrin 4. S-Adenosyl-L-methionine + Cobalt-factor III + Reduced acceptor <=> S-Adenosyl-L-homocysteine + Cobalt-precorrin 4 + Acceptor (R11580, EC 2.1.1.272). Catalysed by precorrin-3B C17-methyltransferase / cobalt-factor III methyltransferase: JMUB4039_0480.
(6) Cobalt-precorrin 4 <=> Cobalt-precorrin 5A. Cobalt-precorrin 4 + S-Adenosyl-L-methionine <=> Cobalt-precorrin 5A + S-Adenosyl-L-homocysteine (R05810, EC 2.1.1.271). Catalysed by precorrin-4/cobalt-precorrin-4 C11-methyltransferase: JMUB4039_2367.
(7) Cobalt-precorrin 5A <=> Cobalt-precorrin 5B. Cobalt-precorrin 5A + H2O <=> Cobalt-precorrin 5B + Acetaldehyde (R07772, EC 3.7.1.12). Catalysed by cobalt-precorrin 5A hydrolase: JMUB4039_0482.
(8) Cobalt-precorrin 5B <=> Cobalt-precorrin 6. Cobalt-precorrin 5B + S-Adenosyl-L-methionine <=> Cobalt-precorrin 6 + S-Adenosyl-L-homocysteine (R07773, EC 2.1.1.195). Catalysed by cobalt-precorrin-5B (C1)-methyltransferase: JMUB4039_2377.
(9) Cobalt-precorrin 6 <=> Cobalt-dihydro-precorrin 6. Cobalt-precorrin 6 + NADH + H+ <=> Cobalt-dihydro-precorrin 6 + NAD+ (R05812, EC 1.3.1.106). Catalysed by precorrin-6A/cobalt-precorrin-6A reductase: JMUB4039_2144.
(10) Cobalt-dihydro-precorrin 6 <=> Cobalt-precorrin 7. Cobalt-dihydro-precorrin 6 + S-Adenosyl-L-methionine <=> Cobalt-precorrin 7 + S-Adenosyl-L-homocysteine + CO2 (R07774, EC 2.1.1.196). Catalysed by cobalt-precorrin-6B (C15)-methyltransferase: JMUB4039_1980.
(11) Cobalt-precorrin 7 <=> Cobalt-precorrin 8. Cobalt-precorrin 7 + S-Adenosyl-L-methionine <=> Cobalt-precorrin 8 + S-Adenosyl-L-homocysteine (R07775, EC 2.1.1.289). Catalysed by cobalt-precorrin-7 (C5)-methyltransferase: JMUB4039_1862.
(12) Cobalt-precorrin 8 <=> Cobyrinate (R05814, EC 5.4.99.60). Catalysed by precorrin-8X/cobalt-precorrin-8 methylmutase: JMUB4039_2378.
(13) Cobyrinate <=> Cob(II)yrinate a,c diamide. Cobyrinate + 2 L-Glutamine + 2 ATP + 2 H2O <=> Cob(II)yrinate a,c diamide + 2 L-Glutamate + 2 ADP + 2 Orthophosphate (R05815, EC 6.3.5.11). Catalysed by cobyrinic acid a,c-diamide synthase: JMUB4039_2379.

## Tetrahydrofolate biosynthesis, GTP => THF (module M00126, complete in this genome)
(1) GTP <=> Formamidopyrimidine nucleoside triphosphate. GTP + H2O <=> Formamidopyrimidine nucleoside triphosphate (R00428, EC 3.5.4.16). Catalysed by GTP cyclohydrolase IA: JMUB4039_1358.
(2) Formamidopyrimidine nucleoside triphosphate <=> 2,5-Diaminopyrimidine nucleoside triphosphate. Formamidopyrimidine nucleoside triphosphate + H2O <=> 2,5-Diaminopyrimidine nucleoside triphosphate + Formate (R05046, EC 3.5.4.16). Catalysed by GTP cyclohydrolase IA: JMUB4039_1358.
(3) 2,5-Diaminopyrimidine nucleoside triphosphate <=> 2,5-Diamino-6-(5'-triphosphoryl-3',4'-trihydroxy-2'-oxopentyl)-amino-4-oxopyrimidine (R05048, EC 3.5.4.16). Catalysed by GTP cyclohydrolase IA: JMUB4039_1358.
(4) 2,5-Diamino-6-(5'-triphosphoryl-3',4'-trihydroxy-2'-oxopentyl)-amino-4-oxopyrimidine <=> 7,8-Dihydroneopterin 3'-triphosphate. 7,8-Dihydroneopterin 3'-triphosphate + H2O <=> 2,5-Diamino-6-(5'-triphosphoryl-3',4'-trihydroxy-2'-oxopentyl)-amino-4-oxopyrimidine (R04639, EC 3.5.4.16). Catalysed by GTP cyclohydrolase IA: JMUB4039_1358.
(5) 7,8-Dihydroneopterin 3'-triphosphate <=> Dihydroneopterin phosphate. 7,8-Dihydroneopterin 3'-triphosphate + H2O <=> Dihydroneopterin phosphate + Diphosphate (R04638, EC 3.6.1.67). Catalysed by dihydroneopterin triphosphate pyrophosphohydrolase: JMUB4039_1351.
(6) Dihydroneopterin phosphate <=> 7,8-Dihydroneopterin. Reaction R04621.
(7) 7,8-Dihydroneopterin <=> 6-(Hydroxymethyl)-7,8-dihydropterin. 7,8-Dihydroneopterin <=> Glycolaldehyde + 6-(Hydroxymethyl)-7,8-dihydropterin (R03504, EC 4.1.2.25). Catalysed by 7,8-dihydroneopterin aldolase/epimerase/oxygenase: JMUB4039_1360.
(8) 6-(Hydroxymethyl)-7,8-dihydropterin <=> 6-Hydroxymethyl-7,8-dihydropterin diphosphate. ATP + 6-(Hydroxymethyl)-7,8-dihydropterin <=> AMP + 6-Hydroxymethyl-7,8-dihydropterin diphosphate (R03503, EC 2.7.6.3). Catalysed by 2-amino-4-hydroxy-6-hydroxymethyldihydropteridine diphosphokinase: JMUB4039_1359.
(9) From the product of step 7: 6-(Hydroxymethyl)-7,8-dihydropterin <=> Dihydropteroate. 6-(Hydroxymethyl)-7,8-dihydropterin + 4-Aminobenzoate <=> Dihydropteroate + H2O (R03066, EC 2.5.1.15). Catalysed by dihydropteroate synthase: JMUB4039_1352.
(10) From the product of step 8: 6-Hydroxymethyl-7,8-dihydropterin diphosphate <=> Dihydropteroate. 6-Hydroxymethyl-7,8-dihydropterin diphosphate + 4-Aminobenzoate <=> Diphosphate + Dihydropteroate (R03067, EC 2.5.1.15). Catalysed by dihydropteroate synthase: JMUB4039_1352.
(11) Dihydropteroate <=> Dihydrofolate. ATP + Dihydropteroate + L-Glutamate <=> ADP + Orthophosphate + Dihydrofolate (R02237, EC 6.3.2.12, 6.3.2.17). Catalysed by dihydrofolate synthase / folylpolyglutamate synthase: JMUB4039_0656, JMUB4039_1353.
(12) Dihydrofolate <=> Tetrahydrofolate. Tetrahydrofolate + NAD+ <=> Dihydrofolate + NADH + H+ (R00936, EC 1.5.1.3). Catalysed by dihydrofolate reductase: JMUB4039_1662. Alternatively: Tetrahydrofolate + NADP+ <=> Dihydrofolate + NADPH + H+ (R00939, EC 1.5.1.3). Catalysed by dihydrofolate reductase: JMUB4039_1662.

## Valine/isoleucine biosynthesis, pyruvate => valine / 2-oxobutanoate => isoleucine (module M00019, complete in this genome)
(1) Pyruvate <=> (S)-2-Acetolactate. (S)-2-Acetolactate + CO2 <=> 2 Pyruvate (R00226, EC 2.2.1.6). Catalysed by acetolactate synthase I/II/III large subunit: JMUB4039_0681; acetolactate synthase I/III small subunit: JMUB4039_0682.
(2) (S)-2-Acetolactate <=> 3-Hydroxy-3-methyl-2-oxobutanoic acid (R05071, EC 1.1.1.86). Catalysed by ketol-acid reductoisomerase: JMUB4039_0717.
(3) 3-Hydroxy-3-methyl-2-oxobutanoic acid => (R)-2,3-Dihydroxy-3-methylbutanoate. (R)-2,3-Dihydroxy-3-methylbutanoate + NADP+ <=> 3-Hydroxy-3-methyl-2-oxobutanoic acid + NADPH + H+ (R04440, EC 1.1.1.86). Catalysed by ketol-acid reductoisomerase: JMUB4039_0717.
- Alternative to steps 2-3: (S)-2-Acetolactate => (R)-2,3-Dihydroxy-3-methylbutanoate. (R)-2,3-Dihydroxy-3-methylbutanoate + NADP+ <=> (S)-2-Acetolactate + NADPH + H+ (R04439, EC 1.1.1.86). Catalysed by ketol-acid reductoisomerase: JMUB4039_0717.
(4) (R)-2,3-Dihydroxy-3-methylbutanoate <=> 3-Methyl-2-oxobutanoic acid. (R)-2,3-Dihydroxy-3-methylbutanoate <=> 3-Methyl-2-oxobutanoic acid + H2O (R04441, EC 4.2.1.9). Catalysed by dihydroxy-acid dehydratase: JMUB4039_0677.
(5) 3-Methyl-2-oxobutanoic acid <=> L-Valine. L-Valine + 2-Oxoglutarate <=> 3-Methyl-2-oxobutanoic acid + L-Glutamate (R01214, EC 2.6.1.42). Catalysed by branched-chain amino acid aminotransferase: JMUB4039_0308.
(6) New starting compound: 2-Oxobutanoate <=> (S)-2-Aceto-2-hydroxybutanoate. Pyruvate + 2-Oxobutanoate <=> (S)-2-Aceto-2-hydroxybutanoate + CO2 (R08648, EC 2.2.1.6). Catalysed by acetolactate synthase I/II/III large subunit: JMUB4039_0681; acetolactate synthase I/III small subunit: JMUB4039_0682.
(7) (S)-2-Aceto-2-hydroxybutanoate <=> (R)-3-Hydroxy-3-methyl-2-oxopentanoate (R05069, EC 1.1.1.86). Catalysed by ketol-acid reductoisomerase: JMUB4039_0717.
(8) (R)-3-Hydroxy-3-methyl-2-oxopentanoate => (R)-2,3-Dihydroxy-3-methylpentanoate. (R)-2,3-Dihydroxy-3-methylpentanoate + NADP+ <=> (R)-3-Hydroxy-3-methyl-2-oxopentanoate + NADPH + H+ (R05068, EC 1.1.1.86). Catalysed by ketol-acid reductoisomerase: JMUB4039_0717.
(9) (R)-2,3-Dihydroxy-3-methylpentanoate <=> (S)-3-Methyl-2-oxopentanoic acid. (R)-2,3-Dihydroxy-3-methylpentanoate <=> (S)-3-Methyl-2-oxopentanoic acid + H2O (R05070, EC 4.2.1.9). Catalysed by dihydroxy-acid dehydratase: JMUB4039_0677.
(10) (S)-3-Methyl-2-oxopentanoic acid <=> L-Isoleucine. L-Isoleucine + 2-Oxoglutarate <=> (S)-3-Methyl-2-oxopentanoic acid + L-Glutamate (R02199, EC 2.6.1.42). Catalysed by branched-chain amino acid aminotransferase: JMUB4039_0308.

## Histidine biosynthesis, PRPP => histidine (module M00026, complete in this genome)
(1) 5-Phospho-alpha-D-ribose 1-diphosphate <=> 1-(5-Phospho-D-ribosyl)-ATP. 1-(5-Phospho-D-ribosyl)-ATP + Diphosphate <=> ATP + 5-Phospho-alpha-D-ribose 1-diphosphate (R01071, EC 2.4.2.17). Catalysed by ATP phosphoribosyltransferase: JMUB4039_1348.
(2) 1-(5-Phospho-D-ribosyl)-ATP <=> Phosphoribosyl-AMP. 1-(5-Phospho-D-ribosyl)-ATP + H2O <=> Phosphoribosyl-AMP + Diphosphate (R04035, EC 3.6.1.31). Catalysed by phosphoribosyl-AMP cyclohydrolase / phosphoribosyl-ATP pyrophosphohydrolase: JMUB4039_1310.
(3) Phosphoribosyl-AMP <=> 5-(5-Phospho-D-ribosylaminoformimino)-1-(5-phosphoribosyl)-imidazole-4-carboxamide. Phosphoribosyl-AMP + H2O <=> 5-(5-Phospho-D-ribosylaminoformimino)-1-(5-phosphoribosyl)-imidazole-4-carboxamide (R04037, EC 3.5.4.19). Catalysed by phosphoribosyl-AMP cyclohydrolase / phosphoribosyl-ATP pyrophosphohydrolase: JMUB4039_1310.
(4) 5-(5-Phospho-D-ribosylaminoformimino)-1-(5-phosphoribosyl)-imidazole-4-carboxamide <=> N-(5'-Phospho-D-1'-ribulosylformimino)-5-amino-1-(5''-phospho-D-ribosyl)-4-imidazolecarboxamide (R04640, EC 5.3.1.16). Catalysed by phosphoribosylformimino-5-aminoimidazole carboxamide ribotide isomerase: JMUB4039_1305.
(5) N-(5'-Phospho-D-1'-ribulosylformimino)-5-amino-1-(5''-phospho-D-ribosyl)-4-imidazolecarboxamide <=> D-erythro-1-(Imidazol-4-yl)glycerol 3-phosphate. N-(5'-Phospho-D-1'-ribulosylformimino)-5-amino-1-(5''-phospho-D-ribosyl)-4-imidazolecarboxamide + L-Glutamine <=> D-erythro-1-(Imidazol-4-yl)glycerol 3-phosphate + 1-(5'-Phosphoribosyl)-5-amino-4-imidazolecarboxamide + L-Glutamate (R04558, EC 4.3.2.10). Catalysed by imidazole glycerol-phosphate synthase subunit HisF: JMUB4039_1306; imidazole glycerol-phosphate synthase subunit HisH: hisH (JMUB4039_1303).
(6) D-erythro-1-(Imidazol-4-yl)glycerol 3-phosphate <=> 3-(Imidazol-4-yl)-2-oxopropyl phosphate. D-erythro-1-(Imidazol-4-yl)glycerol 3-phosphate <=> 3-(Imidazol-4-yl)-2-oxopropyl phosphate + H2O (R03457, EC 4.2.1.19). Catalysed by imidazoleglycerol-phosphate dehydratase: JMUB4039_1342.
(7) 3-(Imidazol-4-yl)-2-oxopropyl phosphate <=> L-Histidinol phosphate. L-Histidinol phosphate + 2-Oxoglutarate <=> 3-(Imidazol-4-yl)-2-oxopropyl phosphate + L-Glutamate (R03243, EC 2.6.1.9). Catalysed by histidinol-phosphate aminotransferase: JMUB4039_1344.
(8) L-Histidinol phosphate <=> L-Histidinol. L-Histidinol phosphate + H2O <=> L-Histidinol + Orthophosphate (R03013, EC 3.1.3.15). Catalysed by histidinol-phosphatase (PHP family): JMUB4039_1312, JMUB4039_1458, JMUB4039_1615.
(9) L-Histidinol <=> L-Histidinal. L-Histidinol + NAD+ <=> L-Histidinal + NADH + H+ (R03012, EC 1.1.1.23). Catalysed by histidinol dehydrogenase: JMUB4039_1347.
(10) L-Histidinal <=> L-Histidine. L-Histidinal + H2O + NAD+ <=> L-Histidine + NADH + H+ (R01163, EC 1.1.1.23). Catalysed by histidinol dehydrogenase: JMUB4039_1347.

## Glycolysis (Embden-Meyerhof pathway), glucose => pyruvate (module M00001, complete in this genome)
(1) alpha-D-Glucose <=> alpha-D-Glucose 6-phosphate. ATP + alpha-D-Glucose <=> ADP + alpha-D-Glucose 6-phosphate (R01786, EC 2.7.1.2). Catalysed by glucokinase: JMUB4039_1554.
(2) alpha-D-Glucose 6-phosphate <=> D-Fructose 6-phosphate (R13199, EC 5.3.1.9). Catalysed by glucose-6-phosphate isomerase: pgi (JMUB4039_2342).
(3) D-Fructose 6-phosphate <=> D-Fructose 1,6-bisphosphate. ATP + D-Fructose 6-phosphate <=> ADP + D-Fructose 1,6-bisphosphate (R00756, EC 2.7.1.11). Catalysed by 6-phosphofructokinase 1: JMUB4039_1453.
(4) D-Fructose 1,6-bisphosphate <=> Glycerone phosphate + D-Glyceraldehyde 3-phosphate (R01068, EC 4.1.2.13). Catalysed by fructose-bisphosphate aldolase, class I: fda (JMUB4039_0600); fructose-bisphosphate aldolase, class II: JMUB4039_0193.
(5) Glycerone phosphate <=> D-Glyceraldehyde 3-phosphate. D-Glyceraldehyde 3-phosphate <=> Glycerone phosphate (R01015, EC 5.3.1.1). Catalysed by triosephosphate isomerase (TIM): JMUB4039_0580.
(6) D-Glyceraldehyde 3-phosphate <=> 3-Phospho-D-glyceroyl phosphate. D-Glyceraldehyde 3-phosphate + Orthophosphate + NAD+ <=> 3-Phospho-D-glyceroyl phosphate + NADH + H+ (R01061, EC 1.2.1.12). Catalysed by glyceraldehyde 3-phosphate dehydrogenase (phosphorylating): JMUB4039_2360.
(7) 3-Phospho-D-glyceroyl phosphate <=> 3-Phospho-D-glycerate. ATP + 3-Phospho-D-glycerate <=> ADP + 3-Phospho-D-glyceroyl phosphate (R01512, EC 2.7.2.3). Catalysed by phosphoglycerate kinase: JMUB4039_0061.
(8) 3-Phospho-D-glycerate <=> 2-Phospho-D-glycerate. 2-Phospho-D-glycerate <=> 3-Phospho-D-glycerate (R01518, EC 5.4.2.11, 5.4.2.12). Catalysed by 2,3-bisphosphoglycerate-dependent phosphoglycerate mutase: JMUB4039_2124; 2,3-bisphosphoglycerate-independent phosphoglycerate mutase: JMUB4039_1870.
(9) 2-Phospho-D-glycerate <=> Phosphoenolpyruvate. 2-Phospho-D-glycerate <=> Phosphoenolpyruvate + H2O (R00658, EC 4.2.1.11). Catalysed by enolase 1/2/3: eno (JMUB4039_2192).
(10) Phosphoenolpyruvate <=> Pyruvate. ATP + Pyruvate <=> ADP + Phosphoenolpyruvate (R00200, EC 2.7.1.40). Catalysed by pyruvate kinase: JMUB4039_1452.

## Cobalamin biosynthesis, cobyrinate a,c-diamide => cobalamin (module M00122, complete in this genome)
(1) Cob(II)yrinate a,c diamide <=> Adenosyl cobyrinate a,c diamide. 2 ATP + 2 Cob(II)yrinate a,c diamide + [Reduced NADPH---hemoprotein reductase] <=> 2 Triphosphate + 2 Adenosyl cobyrinate a,c diamide + [Oxidized NADPH---hemoprotein reductase] (R12184, EC 2.5.1.17). Catalysed by cob(I)alamin adenosyltransferase: JMUB4039_0839.
(2) Adenosyl cobyrinate a,c diamide <=> Adenosyl cobyrinate hexaamide. Adenosyl cobyrinate a,c diamide + 4 L-Glutamine + 4 ATP + 4 H2O <=> Adenosyl cobyrinate hexaamide + 4 L-Glutamate + 4 Orthophosphate + 4 ADP (R05225, EC 6.3.5.10). Catalysed by adenosylcobyric acid synthase: JMUB4039_2406.
(3) Adenosyl cobyrinate hexaamide <=> Adenosyl cobinamide. ATP + Adenosyl cobyrinate hexaamide + (R)-1-Aminopropan-2-ol <=> ADP + Orthophosphate + Adenosyl cobinamide (R07302, EC 6.3.1.10). Catalysed by adenosylcobinamide-phosphate synthase: cobD (JMUB4039_0566).
(4) Adenosyl cobinamide <=> Adenosyl cobinamide phosphate. Adenosyl cobinamide + ATP <=> Adenosyl cobinamide phosphate + ADP (R05221, EC 2.7.1.156). Catalysed by adenosylcobinamide kinase / adenosylcobinamide-phosphate guanylyltransferase: JMUB4039_1897. Alternatively: Adenosyl cobinamide + GTP <=> Adenosyl cobinamide phosphate + GDP (R06558, EC 2.7.1.156). Catalysed by adenosylcobinamide kinase / adenosylcobinamide-phosphate guanylyltransferase: JMUB4039_1897.
- Alternative to steps 3-4: Adenosyl cobyrinate hexaamide <=> Adenosyl cobinamide phosphate. Adenosyl cobyrinate hexaamide + D-1-Aminopropan-2-ol O-phosphate + ATP <=> Adenosyl cobinamide phosphate + ADP + Orthophosphate (R06529, EC 6.3.1.10). Catalysed by adenosylcobinamide-phosphate synthase: cobD.
(5) Adenosyl cobinamide phosphate <=> Adenosine-GDP-cobinamide. Adenosyl cobinamide phosphate + GTP <=> Adenosine-GDP-cobinamide + Diphosphate (R05222, EC 2.7.7.62). Catalysed by adenosylcobinamide kinase / adenosylcobinamide-phosphate guanylyltransferase: JMUB4039_1897.
(6) New starting compound: Dimethylbenzimidazole <=> N1-(5-Phospho-alpha-D-ribosyl)-5,6-dimethylbenzimidazole. Nicotinate D-ribonucleotide + Dimethylbenzimidazole <=> Nicotinate + N1-(5-Phospho-alpha-D-ribosyl)-5,6-dimethylbenzimidazole + H+ (R04148, EC 2.4.2.21). Catalysed by nicotinate-nucleotide--dimethylbenzimidazole phosphoribosyltransferase: JMUB4039_0671.
(7) N1-(5-Phospho-alpha-D-ribosyl)-5,6-dimethylbenzimidazole <=> alpha-Ribazole. Reaction R04594.
(8) Adenosine-GDP-cobinamide + alpha-Ribazole <=> Cobamide coenzyme. Cobamide coenzyme + GMP <=> Adenosine-GDP-cobinamide + alpha-Ribazole (R05223, EC 2.7.8.26). Catalysed by adenosylcobinamide-GDP ribazoletransferase: cobS (JMUB4039_0377).

## UDP-MurNAc biosynthesis, Fru-6P => UDP-MurNAc (module M00995, complete in this genome)
(1) D-Fructose 6-phosphate <=> D-Glucosamine 6-phosphate. L-Glutamine + D-Fructose 6-phosphate <=> L-Glutamate + D-Glucosamine 6-phosphate (R00768, EC 2.6.1.16). Catalysed by glutamine---fructose-6-phosphate transaminase (isomerizing): JMUB4039_2263.
(2) D-Glucosamine 6-phosphate <=> alpha-D-Glucosamine 1-phosphate. alpha-D-Glucosamine 1-phosphate <=> D-Glucosamine 6-phosphate (R02060, EC 5.4.2.10). Catalysed by phosphoglucosamine mutase: JMUB4039_1875.
(3) alpha-D-Glucosamine 1-phosphate <=> N-Acetyl-alpha-D-glucosamine 1-phosphate. Acetyl-CoA + alpha-D-Glucosamine 1-phosphate <=> CoA + N-Acetyl-alpha-D-glucosamine 1-phosphate (R05332, EC 2.3.1.157). Catalysed by bifunctional UDP-N-acetylglucosamine pyrophosphorylase / glucosamine-1-phosphate N-acetyltransferase: JMUB4039_2126.
(4) N-Acetyl-alpha-D-glucosamine 1-phosphate <=> UDP-N-acetyl-alpha-D-glucosamine. UTP + N-Acetyl-alpha-D-glucosamine 1-phosphate <=> Diphosphate + UDP-N-acetyl-alpha-D-glucosamine (R00416, EC 2.7.7.23). Catalysed by bifunctional UDP-N-acetylglucosamine pyrophosphorylase / glucosamine-1-phosphate N-acetyltransferase: JMUB4039_2126.
(5) UDP-N-acetyl-alpha-D-glucosamine <=> UDP-N-acetyl-3-(1-carboxyvinyl)-D-glucosamine. Phosphoenolpyruvate + UDP-N-acetyl-alpha-D-glucosamine <=> UDP-N-acetyl-3-(1-carboxyvinyl)-D-glucosamine + Orthophosphate (R00660, EC 2.5.1.7). Catalysed by UDP-N-acetylglucosamine 1-carboxyvinyltransferase: JMUB4039_0596.
(6) UDP-N-acetyl-3-(1-carboxyvinyl)-D-glucosamine <=> UDP-N-acetylmuramate. UDP-N-acetylmuramate + NAD+ <=> UDP-N-acetyl-3-(1-carboxyvinyl)-D-glucosamine + NADH + H+ (R03191, EC 1.3.1.98). Catalysed by UDP-N-acetylmuramate dehydrogenase: JMUB4039_2325. Alternatively: UDP-N-acetylmuramate + NADP+ <=> UDP-N-acetyl-3-(1-carboxyvinyl)-D-glucosamine + NADPH + H+ (R03192, EC 1.3.1.98). Catalysed by UDP-N-acetylmuramate dehydrogenase: JMUB4039_2325.

## Threonine biosynthesis, aspartate => homoserine => threonine (module M00018, complete in this genome)
(1) L-Aspartate <=> 4-Phospho-L-aspartate. ATP + L-Aspartate <=> ADP + 4-Phospho-L-aspartate (R00480, EC 2.7.2.4). Catalysed by aspartate kinase: JMUB4039_0926, JMUB4039_1480.
(2) 4-Phospho-L-aspartate <=> L-Aspartate 4-semialdehyde. L-Aspartate 4-semialdehyde + Orthophosphate + NADP+ <=> 4-Phospho-L-aspartate + NADPH + H+ (R02291, EC 1.2.1.11). Catalysed by aspartate-semialdehyde dehydrogenase: JMUB4039_1639.
(3) L-Aspartate 4-semialdehyde <=> L-Homoserine. L-Homoserine + NAD+ <=> L-Aspartate 4-semialdehyde + NADH + H+ (R01773, EC 1.1.1.3). Catalysed by homoserine dehydrogenase: JMUB4039_1481. Alternatively: L-Homoserine + NADP+ <=> L-Aspartate 4-semialdehyde + NADPH + H+ (R01775, EC 1.1.1.3). Catalysed by homoserine dehydrogenase: JMUB4039_1481.
(4) L-Homoserine <=> O-Phospho-L-homoserine. ATP + L-Homoserine <=> ADP + O-Phospho-L-homoserine (R01771, EC 2.7.1.39). Catalysed by homoserine kinase: JMUB4039_1198.
(5) O-Phospho-L-homoserine <=> L-Threonine. O-Phospho-L-homoserine + H2O <=> L-Threonine + Orthophosphate (R01466, EC 4.2.3.1). Catalysed by threonine synthase: JMUB4039_1449.

## Citrate cycle, first carbon oxidation, oxaloacetate => 2-oxoglutarate (module M00010, complete in this genome)
(1) Oxaloacetate + Acetyl-CoA <=> Citrate. Citrate + CoA <=> Acetyl-CoA + H2O + Oxaloacetate (R00351, EC 2.3.3.5). Catalysed by 2-methylcitrate synthase: JMUB4039_1560.
